AGORA2 Escherichia coli FRIK2001: Cell wall biosynthesis
Organism: Escherichia coli FRIK2001
39 reactions and 37 genes.

- CMP + 2 H+ + Plasmenylethanolamine <-> 1-Alkenyl-2-acylglycerol + CDP-ethanolamine(1-) in the cytosol. R07384, encoded by BD69_RS02835 or WP_000964134.1.
- Ethanolamine -> Acetaldehyde + Ammonium in the cytosol. Ethanolamine ammonia-lyase (EC 4.3.1.7), encoded by (BD69_RS19795 or WP_000769961.1) or (WP_000372370.1 or BD69_RS19790) or (BD69_RS11130 or WP_000423729.1).
- Ethanolamine + phosphate -> (2-Aminoethyl)phosphonate + Hydrogen peroxide in the cytosol. Ethanolamine phosphorylase (EC 4.99.1.-), encoded by BD69_RS24500.
- Acetyl-CoA + D-Glucosamine 1-phosphate -> N-Acetyl-D-glucosamine 1-phosphate + CoA + H+ in the cytosol. glucosamine-1-phosphate N-acetyltransferase (EC 2.3.1.157), encoded by 1005479.3.5156_5_4.peg.
- ATP + Ammonium + Undecaprenyl-diphospho-N-acetylmuramoyl-(N-acetylglucosamine)-L-alanyl-D-glutamyl-L-lysyl-D-alanyl-D-alanine -> ADP + H+ + phosphate + Undecaprenyl-diphospho-N-acetylmuramoyl-(N-acetylglucosamine)-L-alanyl-D-glutaminyl-L-lysyl-D-alanyl-D-alanine in the cytosol. glutamine synthetase (uaaAgld) (EC 6.3.1.2), encoded by BD69_RS27515.
- 3-hydroxyadipyl-CoA + NAD+ -> 2 H+ + NADH + 3-Oxoadipyl-CoA in the cytosol. 3-hydroxybutyryl-CoA dehydrogenase (EC 1.1.1.157), no gene assigned.
- Glycerol 3-phosphate + fa6coa,Iso-C16:0 CoA Isohexadecanoyl-CoA <-> 1-hexadecanoyl-sn-glycerol 3-phosphate + CoA in the cytosol. Hexadecanoyl(palmitoyl)-glycerol-3-phosphate O-acyltransferase, encoded by (WP_001272796.1 or BD69_RS28500) or (BD69_RS10110 and BD69_RS23025).
- D-Glucosamine 1-phosphate <-> D-Glucosamine 6-phosphate in the cytosol. phosphoglucosamine mutase (EC 5.4.2.10), encoded by 1005479.3.4509_3.peg.
- Glycerol 3-phosphate + Stearoyl-CoA (n-C18:0CoA) -> 1-octadecanoyl-sn-glycerol 3-phosphate + CoA in the cytosol. Stearoyl-glycerol-3-phosphate O-acyltransferase, encoded by (BD69_RS28500 or WP_001272796.1) or (BD69_RS23025 and BD69_RS10110).
- Glycerol 3-phosphate + Tetradecanoyl-CoA (n-C14:0CoA) <-> 1-tetradecanoyl-sn-glycerol 3-phosphate + CoA in the cytosol. Tetradecanoyl-CoA(myristoyl)-glycerol-3-phosphate O-acyltransferase, encoded by (BD69_RS28500 or WP_001272796.1) or (BD69_RS23025 and BD69_RS10110).
- dTDP-4-dehydro-6-deoxy-alpha-D-glucose(2-) + L-glutamate -> 2-Oxoglutarate + dTDP-4-amino-4,6-dideoxy-D-galactose in the cytosol. dTDP-4-amino-4,6-dideoxy-D-glucose transaminase (EC 2.6.1.59), encoded by BD69_RS27130.
- Acetyl-CoA + dTDP-4-amino-4,6-dideoxy-D-galactose -> CoA + dTDP-4-acetamido-4,6-dideoxy-D-galactose + H+ in the cytosol. dTDP-4-amino-4,6-dideoxy-D-glucose acetyltransferase (EC 2.3.1.210), encoded by BD69_RS27125.
- dTDP-4-dehydro-6-deoxy-alpha-D-glucose(2-) -> dTDP-4-dehydro-6-deoxy-L-mannose(2-) in the cytosol. DTDP-4-Dehydrorhamnose 3, 5-Epimerase (EC 5.1.3.13), no gene assigned.
- Myristoyllipoteichoic acid (n=24), linked, unsubstituted + 24 UDP-N-acetyl-alpha-D-glucosamine(2-) <-> 24 H+ + Myristoyllipoteichoic acid (n=24), linked, N-acetyl-D-glucosamine + 24 UDP in the cytosol. myristoyl-lipoteichoic acid synthesis (n=24), linked, N-acetylglucosamine substituted (EC 2.7.8.-), encoded by BD69_RS27095.
- Palmitoyllipoteichoic acid (n=24), linked, unsubstituted + 24 UDP-N-acetyl-alpha-D-glucosamine(2-) <-> 24 H+ + Palmitoyllipoteichoic acid (n=24), linked, N-acetyl-D-glucosamine + 24 UDP in the cytosol. palmitoyl-lipoteichoic acid synthesis (n=24), linked, N-acetylglucosamine substituted (EC 2.7.8.-), encoded by BD69_RS27095.
- Stearoyllipoteichoic acid (n=24), linked, unsubstituted + 24 UDP-N-acetyl-alpha-D-glucosamine(2-) <-> 24 H+ + Stearoyllipoteichoic acid (n=24), linked, N-acetyl-D-glucosamine + 24 UDP in the cytosol. stearoyl-lipoteichoic acid synthesis (n=24), linked, N-acetylglucosamine substituted (EC 2.7.8.-), encoded by BD69_RS27095.
- Anteisopentadecanoyllipoteichoic acid (n=24), linked, unsubstituted + 24 UDP-N-acetyl-alpha-D-glucosamine(2-) <-> Anteisopentadecanoyllipoteichoic acid (n=24), linked, N-acetyl-D-glucosamine + 24 H+ + 24 UDP in the cytosol. anteisopentadecanoyl-lipoteichoic acid synthesis (n=24), linked, N-acetylglucosamine substituted (EC 2.7.8.-), encoded by BD69_RS27095.
- Anteisoheptadecanoyllipoteichoic acid (n=24), linked, unsubstituted + 24 UDP-N-acetyl-alpha-D-glucosamine(2-) <-> Anteisoheptadecanoyllipoteichoic acid (n=24), linked, N-acetyl-D-glucosamine + 24 H+ + 24 UDP in the cytosol. anteisoheptadecanoyl-lipoteichoic acid synthesis (n=24), linked, N-acetylglucosamine substituted (EC 2.7.8.-), encoded by BD69_RS27095.
- Isotetradecanoyllipoteichoic acid (n=24), linked, unsubstituted + 24 UDP-N-acetyl-alpha-D-glucosamine(2-) <-> 24 H+ + Isotetradecanoyllipoteichoic acid (n=24), linked, N-acetyl-D-glucosamine + 24 UDP in the cytosol. isotetradecanoyl-lipoteichoic acid synthesis (n=24), linked, N-acetylglucosamine substituted (EC 2.7.8.-), encoded by BD69_RS27095.
- Isopentadecanoyllipoteichoic acid (n=24), linked, unsubstituted + 24 UDP-N-acetyl-alpha-D-glucosamine(2-) <-> 24 H+ + Isopentadecanoyllipoteichoic acid (n=24), linked, N-acetyl-D-glucosamine + 24 UDP in the cytosol. isopentadecanoyl-lipoteichoic acid synthesis (n=24), linked, N-acetylglucosamine substituted (EC 2.7.8.-), encoded by BD69_RS27095.
- Isohexadecanoyllipoteichoic acid (n=24), linked, unsubstituted + 24 UDP-N-acetyl-alpha-D-glucosamine(2-) <-> 24 H+ + Isohexadecanoyllipoteichoic acid (n=24), linked, N-acetyl-D-glucosamine + 24 UDP in the cytosol. isohexadecanoyl-lipoteichoic acid synthesis (n=24), linked, N-acetylglucosamine substituted (EC 2.7.8.-), encoded by BD69_RS27095.
- Isoheptadecanoyllipoteichoic acid (n=24), linked, unsubstituted + 24 UDP-N-acetyl-alpha-D-glucosamine(2-) <-> 24 H+ + Isoheptadecanoyllipoteichoic acid (n=24), linked, N-acetyl-D-glucosamine + 24 UDP in the cytosol. isoheptadecanoyl-lipoteichoic acid synthesis (n=24), linked, N-acetylglucosamine substituted (EC 2.7.8.-), encoded by BD69_RS27095.
- H+ + NADPH + UDP-N-acetyl-3-O-(1-carboxyvinyl)-D-glucosamine -> NADP+ + UDP-N-acetylmuramate in the cytosol. UDP-N-acetylenolpyruvoylglucosamine reductase (EC 1.1.1.158), encoded by BD69_RS28120 or WP_001016661.1.
- L-alanine + ATP + UDP-N-acetylmuramate -> ADP + H+ + phosphate + UDP-N-acetylmuramoyl-L-alanine in the cytosol. UDP-N-acetylmuramoyl-L-alanine synthetase (EC 6.3.2.8), encoded by BD69_RS02855 or (WP_000919231.1 or WP_000044848.1).
- ATP + D-Glutamate + UDP-N-acetylmuramoyl-L-alanine -> ADP + H+ + phosphate + UDP-N-acetylmuramoyl-L-alanyl-D-glutamate in the cytosol. UDP-N-acetylmuramoyl-L-alanyl-D-glutamate synthetase (EC 6.3.2.9), encoded by BD69_RS02840.
- ATP + L-lysine + UDP-N-acetylmuramoyl-L-alanyl-D-glutamate <-> ADP + H+ + phosphate + UDP-N-acetylmuramoyl-L-alanyl-alpha-D-glutamyl-L-lysine in the cytosol. UDP-N-acetylmuramoyl-L-alanyl-D-glutamate:L-lysine ligase, encoded by WP_000192748.1 or BD69_RS22235.
- meso-2,6-Diaminoheptanedioate + ATP + UDP-N-acetylmuramoyl-L-alanyl-D-glutamate -> ADP + H+ + phosphate + UDP-N-acetylmuramoyl-L-alanyl-D-gamma-glutamyl-meso-2,6-diaminopimelate in the cytosol. UDP-N-acetylmuramoyl-L-alanyl-D-glutamyl-meso-2,6-diaminopimelate synthetase (EC 6.3.2.13), encoded by BD69_RS02825.
- D-Alanyl-D-alanine + ATP + UDP-N-acetylmuramoyl-L-alanyl-D-gamma-glutamyl-meso-2,6-diaminopimelate -> ADP + H+ + phosphate + UDP-N-acetylmuramoyl-L-alanyl-D-glutamyl-meso-2,6-diaminopimeloyl-D-alanyl-D-alanine in the cytosol. UDP-N-acetylmuramoyl-L-alanyl-D-glutamyl-meso-2,6-diaminopimeloyl-D-alanyl-D-alanine synthetase (EC 6.3.2.15), no gene assigned.
- Undecaprenyl phosphate + UDP-N-acetylmuramoyl-L-alanyl-D-glutamyl-meso-2,6-diaminopimeloyl-D-alanyl-D-alanine -> Undecaprenyl-diphospho-N-acetylmuramoyl-L-alanyl-D-glutamyl-meso-2,6-diaminopimeloyl-D-alanyl-D-alanine + UMP in the cytosol. phospho-N-acetylmuramoyl-pentapeptide-transferase (meso-2,6-diaminopimelate) (EC 2.7.8.13), encoded by WP_000964134.1 or BD69_RS02835.
- UDP-N-acetyl-alpha-D-glucosamine(2-) + Undecaprenyl-diphospho-N-acetylmuramoyl-L-alanyl-D-glutamyl-meso-2,6-diaminopimeloyl-D-alanyl-D-alanine -> H+ + Undecaprenyl-diphospho-N-acetylmuramoyl-(N-acetylglucosamine)-L-ala-D-glu-meso-2,6-diaminopimeloyl-D-ala-D-ala + UDP in the cytosol. UDP-N-acetylglucosamine-N-acetylmuramyl-(pentapeptide)pyrophosphoryl-undecaprenol N-acetylglucosamine transferase (EC 2.4.1.227), encoded by WP_001275836.1 or BD69_RS02850.
- ATP + Ammonium + Undecaprenyl-diphospho-N-acetylmuramoyl-(N-acetylglucosamine)-L-ala-D-glu-meso-2,6-diaminopimeloyl-D-ala-D-ala -> ADP + H+ + phosphate + Undecaprenyl-diphospho-N-acetylmuramoyl-(N-acetylglucosamine)-L-alanyl-D-glutaminyl-meso-2,6-diaminopimeloyl-D-alanyl-D-alanine in the cytosol. glutamine synthetase (uaagmda) (EC 6.3.1.2), encoded by BD69_RS27515.
- Peptidoglycan polymer (n-1 subunits) + H+ + Undecaprenyl-diphospho-N-acetylmuramoyl-(N-acetylglucosamine)-L-ala-D-glu-meso-2,6-diaminopimeloyl-D-ala-D-ala -> Peptidoglycan polymer (n subunits) + CO2 + Undecaprenyl diphosphate in the cytosol. Peptidoglycan subunit synthesis, encoded by BD69_RS03150 or BD69_RS24600.
- H2O + Undecaprenyl diphosphate -> H+ + phosphate + Undecaprenyl phosphate in the cytosol. undecaprenyl-diphosphatase (EC 3.6.1.27), encoded by BD69_RS23015 or WP_001301859.1 or WP_001281927.1.
- UDP-N-acetyl-alpha-D-glucosamine(2-) + Undecaprenyl phosphate -> UMP + Undecaprenyl diphospho N-acetyl-glucosamine in the cytosol. UDP-N-acetylglucosamine:undecaprenylphosphate N-acetylglucosamine -1-phosphate transferase (EC 2.7.8.33), encoded by BD69_RS27095.
- UDP-N-acetylmuramoyl-L-alanyl-gamma-D-glutamyl-L-lysyl-D-alanyl-D-alanine + Undecaprenyl phosphate -> Undecaprenyl-diphospho-N-acetylmuramoyl-L-alanyl-gamma-D-glutamyl-L-lysyl-D-alanyl-D-alanine + UMP in the cytosol. phospho-N-acetylmuramoyl-pentapeptide-transferase (gamma-glutamate) (EC 2.7.8.13), encoded by WP_000964134.1 or BD69_RS02835.
- Undecaprenyl-diphospho-N-acetylmuramoyl-L-alanyl-gamma-D-glutamyl-L-lysyl-D-alanyl-D-alanine + UDP-N-acetyl-alpha-D-glucosamine(2-) -> H+ + Undecaprenyl-diphospho-N-acetylmuramoyl-(N-acetylglucosamine)-L-alanyl-gamma-D-glutamyl-L-lysyl-D-alanyl-D-alanine + UDP in the cytosol. UDP-N-acetylglucosamine-N-acetylmuramyl-(pentapeptide)pyrophosphoryl-undecaprenol N-acetylglucosamine transferase (EC 2.4.1.227), encoded by BD69_RS02850 or WP_001275836.1.
- ATP + Ammonium + Undecaprenyl-diphospho-N-acetylmuramoyl-(N-acetylglucosamine)-L-alanyl-gamma-D-glutamyl-L-lysyl-D-alanyl-D-alanine -> ADP + H+ + phosphate + Undecaprenyl-diphospho-N-acetylmuramoyl-(N-acetylglucosamine)-L-alanyl-D-isoglutaminyl-L-lysyl-D-alanyl-D-alanine in the cytosol. glutamine synthetase (uaaGgla) (EC 6.3.1.2), encoded by BD69_RS27515.
- Farnesyl diphosphate + 8 Isopentenyl diphosphate -> 8 Diphosphate + Undecaprenyl diphosphate in the cytosol. Undecaprenyl diphosphate synthase (EC 2.5.1.31), encoded by BD69_RS03265.
- 2-Octaprenyl-6-methoxy-1,4-benzoquinone + S-Adenosyl-L-methionine -> 2-Octaprenyl-3-methyl-6-methoxy-1,4-benzoquinone + S-Adenosyl-L-homocysteine + H+ in the cytosol. URFGTT (EC 2.1.1.-), encoded by 1005479.3.5251_13.peg.

Genes: BD69_RS27095, WP_000192748.1, BD69_RS22235, BD69_RS02835, WP_000964134.1, BD69_RS19795, WP_000769961.1, WP_000372370.1, BD69_RS19790, BD69_RS11130, WP_000423729.1, BD69_RS24500, 1005479.3.5156_5_4.peg, BD69_RS27515, WP_001272796.1, BD69_RS28500, BD69_RS10110, BD69_RS23025, BD69_RS03150, BD69_RS24600, 1005479.3.4509_3.peg, BD69_RS27125, BD69_RS27130, BD69_RS02825, BD69_RS02850, WP_001275836.1, BD69_RS02840, BD69_RS02855, WP_000919231.1, WP_000044848.1, BD69_RS28120, WP_001016661.1, BD69_RS23015, WP_001301859.1, WP_001281927.1, BD69_RS03265, 1005479.3.5251_13.peg